Reactions with no subsystem in Komagataella phaffii GS115 (part 53 of 115)
Subsystem of modelPP_Hemoglobin (edkerk/pcSecYeastSpecies), a genome-scale metabolic model of Komagataella phaffii GS115. It holds 18080 reactions and 849 genes.

10594. NDPK1_no_2_fwd_complex_formation
   PAS_chr2-1_0769_folding => NDPK1_no_2_fwd_complex  (cytoplasm)

10595. NDPK1_no_2_rvs_complex_formation
   PAS_chr2-1_0769_folding => NDPK1_no_2_rvs_complex  (cytoplasm)

10596. NDPK2_no_1_fwd_complex_formation
   PAS_chr2-2_0059_folding => NDPK2_no_1_fwd_complex  (cytoplasm)

10597. NDPK2_no_1_rvs_complex_formation
   PAS_chr2-2_0059_folding => NDPK2_no_1_rvs_complex  (cytoplasm)

10598. NDPK3_no_1_fwd_complex_formation
   PAS_chr2-2_0059_folding => NDPK3_no_1_fwd_complex  (cytoplasm)

10599. NDPK3_no_1_rvs_complex_formation
   PAS_chr2-2_0059_folding => NDPK3_no_1_rvs_complex  (cytoplasm)

10600. NDPK4_no_1_fwd_complex_formation
   PAS_chr2-2_0059_folding => NDPK4_no_1_fwd_complex  (cytoplasm)

10601. NDPK4_no_1_rvs_complex_formation
   PAS_chr2-2_0059_folding => NDPK4_no_1_rvs_complex  (cytoplasm)

10602. NDPK5_no_1_fwd_complex_formation
   PAS_chr2-2_0059_folding => NDPK5_no_1_fwd_complex  (cytoplasm)

10603. NDPK5_no_1_rvs_complex_formation
   PAS_chr2-2_0059_folding => NDPK5_no_1_rvs_complex  (cytoplasm)

10604. NDPK5_no_2_fwd_complex_formation
   PAS_chr2-1_0769_folding => NDPK5_no_2_fwd_complex  (cytoplasm)

10605. NDPK5_no_2_rvs_complex_formation
   PAS_chr2-1_0769_folding => NDPK5_no_2_rvs_complex  (cytoplasm)

10606. NDPK6_no_1_fwd_complex_formation
   PAS_chr2-2_0059_folding => NDPK6_no_1_fwd_complex  (cytoplasm)

10607. NDPK6_no_1_rvs_complex_formation
   PAS_chr2-2_0059_folding => NDPK6_no_1_rvs_complex  (cytoplasm)

10608. NDPK7_no_1_fwd_complex_formation
   PAS_chr2-2_0059_folding => NDPK7_no_1_fwd_complex  (cytoplasm)

10609. NDPK7_no_1_rvs_complex_formation
   PAS_chr2-2_0059_folding => NDPK7_no_1_rvs_complex  (cytoplasm)

10610. NDPK8_no_1_fwd_complex_formation
   PAS_chr2-2_0059_folding => NDPK8_no_1_fwd_complex  (cytoplasm)

10611. NDPK8_no_1_rvs_complex_formation
   PAS_chr2-2_0059_folding => NDPK8_no_1_rvs_complex  (cytoplasm)

10612. NMNAT_no_1_fwd_complex_formation
   PAS_chr1-4_0181_folding => NMNAT_no_1_fwd_complex  (cytoplasm)

10613. NMNATm_no_1_fwd_complex_formation
   PAS_chr1-4_0181_folding => NMNATm_no_1_fwd_complex  (cytoplasm)

10614. NNAMr_no_1_fwd_complex_formation
   PAS_chr3_0361_folding => NNAMr_no_1_fwd_complex  (cytoplasm)

10615. NNAMr_no_1_rvs_complex_formation
   PAS_chr3_0361_folding => NNAMr_no_1_rvs_complex  (cytoplasm)

10616. NNAMrm_no_1_fwd_complex_formation
   PAS_chr3_0361_folding => NNAMrm_no_1_fwd_complex  (cytoplasm)

10617. NNAMrm_no_1_rvs_complex_formation
   PAS_chr3_0361_folding => NNAMrm_no_1_rvs_complex  (cytoplasm)

10618. NNAT_no_1_fwd_complex_formation
   PAS_chr1-4_0181_folding => NNAT_no_1_fwd_complex  (cytoplasm)

10619. NNATm_no_1_fwd_complex_formation
   PAS_chr1-4_0181_folding => NNATm_no_1_fwd_complex  (cytoplasm)

10620. NNDPR_no_1_fwd_complex_formation
   PAS_chr3_0915_folding => NNDPR_no_1_fwd_complex  (cytoplasm)

10621. NTD4_no_1_fwd_complex_formation
   PAS_chr1-3_0130_folding => NTD4_no_1_fwd_complex  (cytoplasm)

10622. NTRLASE_no_1_fwd_complex_formation
   PAS_chr2-1_0037_folding => NTRLASE_no_1_fwd_complex  (cytoplasm)

10623. NTRLASE_no_2_fwd_complex_formation
   PAS_chr2-2_0070_folding => NTRLASE_no_2_fwd_complex  (cytoplasm)

10624. NTRLASE_no_3_fwd_complex_formation
   PAS_chr3_0743_folding => NTRLASE_no_3_fwd_complex  (cytoplasm)

10625. OMPDC_no_1_fwd_complex_formation
   PAS_chr3_0381_folding => OMPDC_no_1_fwd_complex  (cytoplasm)

10626. ORNDC_no_1_fwd_complex_formation
   PAS_chr3_0417_folding => ORNDC_no_1_fwd_complex  (cytoplasm)

10627. ORNTA_no_1_fwd_complex_formation
   PAS_chr3_0410_folding => ORNTA_no_1_fwd_complex  (cytoplasm)

10628. ORPT_no_1_fwd_complex_formation
   PAS_chr3_1197_folding => ORPT_no_1_fwd_complex  (cytoplasm)

10629. ORPT_no_1_rvs_complex_formation
   PAS_chr3_1197_folding => ORPT_no_1_rvs_complex  (cytoplasm)

10630. PANTS_no_1_fwd_complex_formation
   PAS_chr1-4_0198_folding => PANTS_no_1_fwd_complex  (cytoplasm)

10631. PC_no_1_fwd_complex_formation
   PAS_chr2-2_0024_folding => PC_no_1_fwd_complex  (cytoplasm)

10632. PETHCT_no_1_fwd_complex_formation
   PAS_chr4_0408_folding => PETHCT_no_1_fwd_complex  (cytoplasm)

10633. PFK_no_1_fwd_complex_formation
   PAS_chr1-4_0047_folding + PAS_chr2-1_0402_folding => PFK_no_1_fwd_complex  (cytoplasm)

10634. PFK26_no_1_fwd_complex_formation
   PAS_chr2-1_0870_folding => PFK26_no_1_fwd_complex  (cytoplasm)

10635. PFK26_no_2_fwd_complex_formation
   PAS_chr2-2_0060_folding => PFK26_no_2_fwd_complex  (cytoplasm)

10636. PFK26_no_3_fwd_complex_formation
   PAS_chr4_0266_folding => PFK26_no_3_fwd_complex  (cytoplasm)

10637. PGCD_no_1_fwd_complex_formation
   PAS_chr2-1_0657_folding => PGCD_no_1_fwd_complex  (cytoplasm)

10638. PGI_no_1_fwd_complex_formation
   PAS_chr3_0456_folding => PGI_no_1_fwd_complex  (cytoplasm)

10639. PGI_no_1_rvs_complex_formation
   PAS_chr3_0456_folding => PGI_no_1_rvs_complex  (cytoplasm)

10640. PGK_no_1_fwd_complex_formation
   PAS_chr1-4_0292_folding => PGK_no_1_fwd_complex  (cytoplasm)

10641. PGK_no_1_rvs_complex_formation
   PAS_chr1-4_0292_folding => PGK_no_1_rvs_complex  (cytoplasm)

10642. PGL_no_2_fwd_complex_formation
   PAS_chr3_1126_folding => PGL_no_2_fwd_complex  (cytoplasm)

10643. PGM_no_1_fwd_complex_formation
   PAS_chr3_0826_folding => PGM_no_1_fwd_complex  (cytoplasm)

10644. PGM_no_1_rvs_complex_formation
   PAS_chr3_0826_folding => PGM_no_1_rvs_complex  (cytoplasm)

10645. PGM_no_2_fwd_complex_formation
   PAS_chr1-1_0427_folding => PGM_no_2_fwd_complex  (cytoplasm)

10646. PGM_no_2_rvs_complex_formation
   PAS_chr1-1_0427_folding => PGM_no_2_rvs_complex  (cytoplasm)

10647. PGM_no_3_fwd_complex_formation
   PAS_chr2-2_0177_folding => PGM_no_3_fwd_complex  (cytoplasm)

10648. PGM_no_3_rvs_complex_formation
   PAS_chr2-2_0177_folding => PGM_no_3_rvs_complex  (cytoplasm)

10649. PGM_no_4_fwd_complex_formation
   PAS_chr3_0693_folding => PGM_no_4_fwd_complex  (cytoplasm)

10650. PGM_no_4_rvs_complex_formation
   PAS_chr3_0693_folding => PGM_no_4_rvs_complex  (cytoplasm)

10651. PGMT_no_1_fwd_complex_formation
   PAS_chr1-4_0264_folding => PGMT_no_1_fwd_complex  (cytoplasm)

10652. PGMT_no_1_rvs_complex_formation
   PAS_chr1-4_0264_folding => PGMT_no_1_rvs_complex  (cytoplasm)

10653. PGMT_no_2_fwd_complex_formation
   PAS_chr2-1_0771_folding => PGMT_no_2_fwd_complex  (cytoplasm)

10654. PGMT_no_2_rvs_complex_formation
   PAS_chr2-1_0771_folding => PGMT_no_2_rvs_complex  (cytoplasm)

10655. PHETA1_no_1_fwd_complex_formation
   PAS_chr1-4_0608_folding => PHETA1_no_1_fwd_complex  (cytoplasm)

10656. PHETA1_no_1_rvs_complex_formation
   PAS_chr1-4_0608_folding => PHETA1_no_1_rvs_complex  (cytoplasm)

10657. PHETA1_no_2_fwd_complex_formation
   PAS_chr4_0147_folding => PHETA1_no_2_fwd_complex  (cytoplasm)

10658. PHETA1_no_2_rvs_complex_formation
   PAS_chr4_0147_folding => PHETA1_no_2_rvs_complex  (cytoplasm)

10659. PHETRS_no_1_fwd_complex_formation
   PAS_chr3_0144_folding + PAS_chr4_0276_folding => PHETRS_no_1_fwd_complex  (cytoplasm)

10660. PI45BPP_PP_no_1_fwd_complex_formation
   PAS_chr4_0700_folding => PI45BPP_PP_no_1_fwd_complex  (cytoplasm)

10661. PI45BP5P_no_2_fwd_complex_formation
   PAS_chr2-1_0424_folding => PI45BP5P_no_2_fwd_complex  (cytoplasm)

10662. PI45BP5P_no_3_fwd_complex_formation
   PAS_chr2-1_0178_folding => PI45BP5P_no_3_fwd_complex  (cytoplasm)

10663. PIN3K_PP_no_1_fwd_complex_formation
   PAS_chr2-1_0557_folding => PIN3K_PP_no_1_fwd_complex  (cytoplasm)

10664. PIN3K_PP_no_2_fwd_complex_formation
   PAS_chr4_0478_folding => PIN3K_PP_no_2_fwd_complex  (cytoplasm)

10665. PMANM_no_1_fwd_complex_formation
   PAS_chr2-2_0053_folding => PMANM_no_1_fwd_complex  (cytoplasm)

10666. PMANM_no_1_rvs_complex_formation
   PAS_chr2-2_0053_folding => PMANM_no_1_rvs_complex  (cytoplasm)

10667. PMDPHT_no_1_fwd_complex_formation
   PAS_chr4_0137_folding => PMDPHT_no_1_fwd_complex  (cytoplasm)

10668. PMEVK_no_1_fwd_complex_formation
   PAS_chr2-2_0318_folding => PMEVK_no_1_fwd_complex  (cytoplasm)

10669. PMPK_no_1_fwd_complex_formation
   PAS_chr1-4_0141_folding => PMPK_no_1_fwd_complex  (cytoplasm)

10670. PMPK_no_2_fwd_complex_formation
   PAS_chr3_0842_folding => PMPK_no_2_fwd_complex  (cytoplasm)

10671. PNTK_no_1_fwd_complex_formation
   PAS_chr1-1_0324_folding => PNTK_no_1_fwd_complex  (cytoplasm)

10672. PPA_no_1_fwd_complex_formation
   PAS_chr1-3_0028_folding => PPA_no_1_fwd_complex  (cytoplasm)

10673. PPA_no_3_fwd_complex_formation
   PAS_chr2-1_0101_folding => PPA_no_3_fwd_complex  (cytoplasm)

10674. PPBNGS_no_1_fwd_complex_formation
   PAS_chr4_0418_folding => PPBNGS_no_1_fwd_complex  (cytoplasm)

10675. PPCDC_no_1_fwd_complex_formation
   PAS_chr2-1_0871_folding => PPCDC_no_1_fwd_complex  (cytoplasm)

10676. PPCDC_no_2_fwd_complex_formation
   PAS_chr3_1031_folding => PPCDC_no_2_fwd_complex  (cytoplasm)

10677. PPM_no_1_fwd_complex_formation
   PAS_chr1-4_0264_folding => PPM_no_1_fwd_complex  (cytoplasm)

10678. PPM_no_1_rvs_complex_formation
   PAS_chr1-4_0264_folding => PPM_no_1_rvs_complex  (cytoplasm)

10679. PPND2_no_1_fwd_complex_formation
   PAS_chr2-2_0317_folding => PPND2_no_1_fwd_complex  (cytoplasm)

10680. PPNDH_no_1_fwd_complex_formation
   PAS_chr4_0437_folding => PPNDH_no_1_fwd_complex  (cytoplasm)

10681. PRAGSr_no_1_fwd_complex_formation
   PAS_chr3_0770_folding => PRAGSr_no_1_fwd_complex  (cytoplasm)

10682. PRAGSr_no_1_rvs_complex_formation
   PAS_chr3_0770_folding => PRAGSr_no_1_rvs_complex  (cytoplasm)

10683. PRAIi_no_1_fwd_complex_formation
   PAS_chr1-3_0029_folding => PRAIi_no_1_fwd_complex  (cytoplasm)

10684. PRAIS_no_1_fwd_complex_formation
   PAS_chr2-1_0121_folding => PRAIS_no_1_fwd_complex  (cytoplasm)

10685. PRAIS_no_2_fwd_complex_formation
   PAS_chr3_0770_folding => PRAIS_no_2_fwd_complex  (cytoplasm)

10686. PRAMPC_no_1_fwd_complex_formation
   PAS_chr1-4_0160_folding => PRAMPC_no_1_fwd_complex  (cytoplasm)

10687. PRASCS_no_1_fwd_complex_formation
   PAS_chr1-4_0450_folding => PRASCS_no_1_fwd_complex  (cytoplasm)

10688. PRASCS_no_1_rvs_complex_formation
   PAS_chr1-4_0450_folding => PRASCS_no_1_rvs_complex  (cytoplasm)

10689. PRATPP_no_1_fwd_complex_formation
   PAS_chr1-4_0160_folding => PRATPP_no_1_fwd_complex  (cytoplasm)

10690. PRFGS_no_1_fwd_complex_formation
   PAS_chr1-4_0551_folding => PRFGS_no_1_fwd_complex  (cytoplasm)

10691. PRMICIi_no_1_fwd_complex_formation
   PAS_chr4_0343_folding => PRMICIi_no_1_fwd_complex  (cytoplasm)

10692. PRPPS_no_1_fwd_complex_formation
   PAS_chr2-2_0174_folding => PRPPS_no_1_fwd_complex  (cytoplasm)

10693. PRPPS_no_1_rvs_complex_formation
   PAS_chr2-2_0174_folding => PRPPS_no_1_rvs_complex  (cytoplasm)

10694. PRPPS_no_2_fwd_complex_formation
   PAS_chr3_0062_folding => PRPPS_no_2_fwd_complex  (cytoplasm)

10695. PRPPS_no_2_rvs_complex_formation
   PAS_chr3_0062_folding => PRPPS_no_2_rvs_complex  (cytoplasm)

10696. PRPPS_no_3_fwd_complex_formation
   PAS_chr1-1_0436_folding => PRPPS_no_3_fwd_complex  (cytoplasm)

10697. PRPPS_no_3_rvs_complex_formation
   PAS_chr1-1_0436_folding => PRPPS_no_3_rvs_complex  (cytoplasm)

10698. PSCVTi_no_1_fwd_complex_formation
   PAS_chr3_0506_folding => PSCVTi_no_1_fwd_complex  (cytoplasm)

10699. PSERT_no_1_fwd_complex_formation
   PAS_chr3_0566_folding => PSERT_no_1_fwd_complex  (cytoplasm)

10700. PSP_L_no_1_fwd_complex_formation
   PAS_chr4_0285_folding => PSP_L_no_1_fwd_complex  (cytoplasm)

10701. PTPATi_no_1_fwd_complex_formation
   PAS_chr4_0023_folding => PTPATi_no_1_fwd_complex  (cytoplasm)

10702. PYK_no_1_fwd_complex_formation
   PAS_chr2-1_0769_folding => PYK_no_1_fwd_complex  (cytoplasm)

10703. PYRDC_no_1_fwd_complex_formation
   PAS_chr3_0188_folding => PYRDC_no_1_fwd_complex  (cytoplasm)

10704. PYRDC_no_2_fwd_complex_formation
   PAS_chr1-1_0394_folding => PYRDC_no_2_fwd_complex  (cytoplasm)

10705. RBFK_no_1_fwd_complex_formation
   PAS_chr4_0996_folding => RBFK_no_1_fwd_complex  (cytoplasm)

10706. RBFSa_no_1_fwd_complex_formation
   PAS_chr4_0081_folding => RBFSa_no_1_fwd_complex  (cytoplasm)

10707. RBFSa_no_2_fwd_complex_formation
   PAS_chr3_1037_folding => RBFSa_no_2_fwd_complex  (cytoplasm)

10708. RBFSb_no_1_fwd_complex_formation
   PAS_chr4_0081_folding => RBFSb_no_1_fwd_complex  (cytoplasm)

10709. RBK_no_1_fwd_complex_formation
   PAS_chr3_0604_folding => RBK_no_1_fwd_complex  (cytoplasm)

10710. RNDR1_no_2_fwd_complex_formation
   PAS_chr2-1_0209_folding => RNDR1_no_2_fwd_complex  (cytoplasm)

10711. RNDR2_no_2_fwd_complex_formation
   PAS_chr2-1_0209_folding => RNDR2_no_2_fwd_complex  (cytoplasm)

10712. RPI_no_1_fwd_complex_formation
   PAS_chr4_0212_folding => RPI_no_1_fwd_complex  (cytoplasm)

10713. RPI_no_1_rvs_complex_formation
   PAS_chr4_0212_folding => RPI_no_1_rvs_complex  (cytoplasm)

10714. SACCD1_no_1_fwd_complex_formation
   PAS_chr3_0528_folding => SACCD1_no_1_fwd_complex  (cytoplasm)

10715. SACCD1_no_1_rvs_complex_formation
   PAS_chr3_0528_folding => SACCD1_no_1_rvs_complex  (cytoplasm)

10716. SADT_no_1_fwd_complex_formation
   PAS_chr1-4_0253_folding => SADT_no_1_fwd_complex  (cytoplasm)

10717. SERD_L_no_2_fwd_complex_formation
   PAS_chr2-2_0408_folding => SERD_L_no_2_fwd_complex  (cytoplasm)

10718. SERTRS_no_2_fwd_complex_formation
   PAS_chr1-4_0463_folding => SERTRS_no_2_fwd_complex  (cytoplasm)

10719. SFGTH_no_1_fwd_complex_formation
   PAS_chr3_0867_folding => SFGTH_no_1_fwd_complex  (cytoplasm)

10720. SFGTH_no_1_rvs_complex_formation
   PAS_chr3_0867_folding => SFGTH_no_1_rvs_complex  (cytoplasm)

10721. SHCHF_no_1_fwd_complex_formation
   PAS_chr1-4_0222_folding => SHCHF_no_1_fwd_complex  (cytoplasm)

10722. SHK3D_no_1_fwd_complex_formation
   PAS_chr3_0506_folding => SHK3D_no_1_fwd_complex  (cytoplasm)

10723. SHKK_no_1_fwd_complex_formation
   PAS_chr3_0506_folding => SHKK_no_1_fwd_complex  (cytoplasm)

10724. SLCBK1_no_1_fwd_complex_formation
   PAS_chr3_0399_folding => SLCBK1_no_1_fwd_complex  (cytoplasm)

10725. SLCBK2_no_1_fwd_complex_formation
   PAS_chr3_0399_folding => SLCBK2_no_1_fwd_complex  (cytoplasm)

10726. SPMS_no_1_fwd_complex_formation
   PAS_chr2-1_0885_folding => SPMS_no_1_fwd_complex  (cytoplasm)

10727. SPMS_no_2_fwd_complex_formation
   PAS_chr4_0648_folding => SPMS_no_2_fwd_complex  (cytoplasm)

10728. SPRMS_no_1_fwd_complex_formation
   PAS_chr2-1_0885_folding => SPRMS_no_1_fwd_complex  (cytoplasm)

10729. SPRMS_no_2_fwd_complex_formation
   PAS_chr4_0648_folding => SPRMS_no_2_fwd_complex  (cytoplasm)

10730. SULR_no_1_fwd_complex_formation
   PAS_chr4_0369_folding => SULR_no_1_fwd_complex  (cytoplasm)

10731. SULR_no_1_rvs_complex_formation
   PAS_chr4_0369_folding => SULR_no_1_rvs_complex  (cytoplasm)

10732. SULR_no_2_fwd_complex_formation
   PAS_chr3_1084_folding => SULR_no_2_fwd_complex  (cytoplasm)

10733. SULR_no_2_rvs_complex_formation
   PAS_chr3_1084_folding => SULR_no_2_rvs_complex  (cytoplasm)

10734. TALA_no_1_fwd_complex_formation
   PAS_chr2-2_0337_folding => TALA_no_1_fwd_complex  (cytoplasm)

10735. TALA_no_1_rvs_complex_formation
   PAS_chr2-2_0337_folding => TALA_no_1_rvs_complex  (cytoplasm)

10736. TAUDO_no_1_fwd_complex_formation
   PAS_chr2-1_0014_folding => TAUDO_no_1_fwd_complex  (cytoplasm)

10737. TAUDO_no_2_fwd_complex_formation
   PAS_chr2-1_0198_folding => TAUDO_no_2_fwd_complex  (cytoplasm)

10738. THFGLUS_no_1_fwd_complex_formation
   PAS_chr1-4_0009_folding => THFGLUS_no_1_fwd_complex  (cytoplasm)

10739. THFGLUS_no_1_rvs_complex_formation
   PAS_chr1-4_0009_folding => THFGLUS_no_1_rvs_complex  (cytoplasm)

10740. THFGLUS_no_2_fwd_complex_formation
   PAS_chr4_0196_folding => THFGLUS_no_2_fwd_complex  (cytoplasm)

10741. THFGLUS_no_2_rvs_complex_formation
   PAS_chr4_0196_folding => THFGLUS_no_2_rvs_complex  (cytoplasm)

10742. THRAi_no_1_fwd_complex_formation
   PAS_chr4_0112_folding => THRAi_no_1_fwd_complex  (cytoplasm)

10743. THRD_L_no_2_fwd_complex_formation
   PAS_chr2-2_0408_folding => THRD_L_no_2_fwd_complex  (cytoplasm)

10744. THRS_no_1_fwd_complex_formation
   PAS_chr2-1_0269_folding => THRS_no_1_fwd_complex  (cytoplasm)

10745. THRTRS_no_1_fwd_complex_formation
   PAS_chr2-2_0238_folding => THRTRS_no_1_fwd_complex  (cytoplasm)

10746. TKT1_no_1_fwd_complex_formation
   PAS_chr1-4_0150_folding => TKT1_no_1_fwd_complex  (cytoplasm)

10747. TKT1_no_1_rvs_complex_formation
   PAS_chr1-4_0150_folding => TKT1_no_1_rvs_complex  (cytoplasm)

10748. TKT1_no_2_fwd_complex_formation
   PAS_chr3_0834_folding => TKT1_no_2_fwd_complex  (cytoplasm)

10749. TKT1_no_2_rvs_complex_formation
   PAS_chr3_0834_folding => TKT1_no_2_rvs_complex  (cytoplasm)

10750. TKT1_no_3_fwd_complex_formation
   PAS_chr3_0832_folding => TKT1_no_3_fwd_complex  (cytoplasm)

10751. TKT1_no_3_rvs_complex_formation
   PAS_chr3_0832_folding => TKT1_no_3_rvs_complex  (cytoplasm)

10752. TKT2_no_1_fwd_complex_formation
   PAS_chr1-4_0150_folding => TKT2_no_1_fwd_complex  (cytoplasm)

10753. TKT2_no_1_rvs_complex_formation
   PAS_chr1-4_0150_folding => TKT2_no_1_rvs_complex  (cytoplasm)

10754. TKT2_no_2_fwd_complex_formation
   PAS_chr3_0834_folding => TKT2_no_2_fwd_complex  (cytoplasm)

10755. TKT2_no_2_rvs_complex_formation
   PAS_chr3_0834_folding => TKT2_no_2_rvs_complex  (cytoplasm)

10756. TKT2_no_3_fwd_complex_formation
   PAS_chr3_0832_folding => TKT2_no_3_fwd_complex  (cytoplasm)

10757. TKT2_no_3_rvs_complex_formation
   PAS_chr3_0832_folding => TKT2_no_3_rvs_complex  (cytoplasm)

10758. TMDPK_no_1_fwd_complex_formation
   PAS_chr3_0052_folding => TMDPK_no_1_fwd_complex  (cytoplasm)

10759. TMDS_no_1_fwd_complex_formation
   PAS_chr3_0996_folding => TMDS_no_1_fwd_complex  (cytoplasm)

10760. TMPPP_no_1_fwd_complex_formation
   PAS_chr4_0065_folding => TMPPP_no_1_fwd_complex  (cytoplasm)

10761. TMPPP_no_2_fwd_complex_formation
   PAS_chr3_0843_folding => TMPPP_no_2_fwd_complex  (cytoplasm)

10762. TPI_no_1_fwd_complex_formation
   PAS_chr3_0951_folding => TPI_no_1_fwd_complex  (cytoplasm)

10763. TPI_no_1_rvs_complex_formation
   PAS_chr3_0951_folding => TPI_no_1_rvs_complex  (cytoplasm)

10764. TRDR_no_1_fwd_complex_formation
   PAS_chr2-2_0480_folding => TRDR_no_1_fwd_complex  (cytoplasm)

10765. TREH_no_1_fwd_complex_formation
   PAS_chr4_0816_folding => TREH_no_1_fwd_complex  (cytoplasm)

10766. TRPO2_no_1_fwd_complex_formation
   PAS_chr1-4_0083_folding => TRPO2_no_1_fwd_complex  (cytoplasm)

10767. TRPS1_no_1_fwd_complex_formation
   PAS_chr3_0634_folding => TRPS1_no_1_fwd_complex  (cytoplasm)

10768. TRPS1_no_2_fwd_complex_formation
   PAS_chr2-1_0679_folding => TRPS1_no_2_fwd_complex  (cytoplasm)

10769. TRPTRS_no_1_fwd_complex_formation
   PAS_chr3_0165_folding => TRPTRS_no_1_fwd_complex  (cytoplasm)

10770. TYRTAi_no_1_fwd_complex_formation
   PAS_chr1-4_0608_folding => TYRTAi_no_1_fwd_complex  (cytoplasm)

10771. TYRTAi_no_2_fwd_complex_formation
   PAS_chr4_0147_folding => TYRTAi_no_2_fwd_complex  (cytoplasm)

10772. TYRTAi_no_3_fwd_complex_formation
   PAS_chr4_0974_folding => TYRTAi_no_3_fwd_complex  (cytoplasm)

10773. TYRTRS_no_1_fwd_complex_formation
   PAS_chr4_0522_folding => TYRTRS_no_1_fwd_complex  (cytoplasm)

10774. UDPACGLP_no_1_fwd_complex_formation
   PAS_chr3_0676_folding => UDPACGLP_no_1_fwd_complex  (cytoplasm)

10775. UDPACGLP_no_1_rvs_complex_formation
   PAS_chr3_0676_folding => UDPACGLP_no_1_rvs_complex  (cytoplasm)

10776. UGLYCHr_no_1_fwd_complex_formation
   PAS_chr2-1_0292_folding => UGLYCHr_no_1_fwd_complex  (cytoplasm)

10777. UGLYCHr_no_1_rvs_complex_formation
   PAS_chr2-1_0292_folding => UGLYCHr_no_1_rvs_complex  (cytoplasm)

10778. UMPK_no_1_fwd_complex_formation
   PAS_chr2-1_0543_folding => UMPK_no_1_fwd_complex  (cytoplasm)

10779. UMPK_no_1_rvs_complex_formation
   PAS_chr2-1_0543_folding => UMPK_no_1_rvs_complex  (cytoplasm)

10780. UNK3_no_1_fwd_complex_formation
   PAS_chr1-4_0608_folding => UNK3_no_1_fwd_complex  (cytoplasm)

10781. UNK3_no_2_fwd_complex_formation
   PAS_chr4_0147_folding => UNK3_no_2_fwd_complex  (cytoplasm)

10782. UPP3MT_no_1_fwd_complex_formation
   PAS_chr1-3_0078_folding => UPP3MT_no_1_fwd_complex  (cytoplasm)

10783. UPP3S_no_1_fwd_complex_formation
   PAS_chr2-1_0533_folding => UPP3S_no_1_fwd_complex  (cytoplasm)

10784. UPPDC1_no_1_fwd_complex_formation
   PAS_chr3_0954_folding => UPPDC1_no_1_fwd_complex  (cytoplasm)

10785. UREASE_no_1_fwd_complex_formation
   PAS_chr4_0173_folding => UREASE_no_1_fwd_complex  (cytoplasm)

10786. UREASE_no_1_rvs_complex_formation
   PAS_chr4_0173_folding => UREASE_no_1_rvs_complex  (cytoplasm)

10787. URIDK2r_no_1_fwd_complex_formation
   PAS_chr3_0262_folding => URIDK2r_no_1_fwd_complex  (cytoplasm)

10788. URIDK2r_no_1_rvs_complex_formation
   PAS_chr3_0262_folding => URIDK2r_no_1_rvs_complex  (cytoplasm)

10789. URIDK2r_no_2_fwd_complex_formation
   PAS_chr2-1_0543_folding => URIDK2r_no_2_fwd_complex  (cytoplasm)

10790. URIDK2r_no_2_rvs_complex_formation
   PAS_chr2-1_0543_folding => URIDK2r_no_2_rvs_complex  (cytoplasm)

10791. URIK1_no_1_fwd_complex_formation
   PAS_chr2-1_0770_folding => URIK1_no_1_fwd_complex  (cytoplasm)

10792. URIK2_no_1_fwd_complex_formation
   PAS_chr2-1_0770_folding => URIK2_no_1_fwd_complex  (cytoplasm)

10793. VALTRS_no_1_fwd_complex_formation
   PAS_chr3_0754_folding => VALTRS_no_1_fwd_complex  (cytoplasm)

10794. VALTRSm_no_1_fwd_complex_formation
   PAS_chr3_0754_folding => VALTRSm_no_1_fwd_complex  (cytoplasm)

10795. CCP2m_no_2_fwd_complex_formation
   PAS_chr2-1_0115_folding => CCP2m_no_2_fwd_complex  (cytoplasm)

10796. MCITL2m_no_1_fwd_complex_formation
   PAS_chr1-4_0338_folding => MCITL2m_no_1_fwd_complex  (cytoplasm)

10797. UTPH1_no_2_fwd_complex_formation
   PAS_chr3_1255_folding => UTPH1_no_2_fwd_complex  (cytoplasm)

10798. ACCOACrm_no_1_fwd_complex_formation
   PAS_chr1-4_0249_folding => ACCOACrm_no_1_fwd_complex  (cytoplasm)

10799. ACCOACrm_no_1_rvs_complex_formation
   PAS_chr1-4_0249_folding => ACCOACrm_no_1_rvs_complex  (cytoplasm)

10800. ALCD2irm_no_1_fwd_complex_formation
   PAS_chr2-1_0472_folding => ALCD2irm_no_1_fwd_complex  (cytoplasm)

10801. ALDD22x_no_1_fwd_complex_formation
   PAS_chr2-1_0453_folding => ALDD22x_no_1_fwd_complex  (cytoplasm)

10802. PLD_PP_no_1_fwd_complex_formation
   PAS_chr3_0646_folding => PLD_PP_no_1_fwd_complex  (cytoplasm)

10803. PPYRDC_no_1_fwd_complex_formation
   PAS_chr3_0188_folding => PPYRDC_no_1_fwd_complex  (cytoplasm)

10804. PPYRDC_no_2_fwd_complex_formation
   PAS_chr3_0095_folding => PPYRDC_no_2_fwd_complex  (cytoplasm)

10805. PPYRDC_no_3_fwd_complex_formation
   PAS_chr4_0314_folding => PPYRDC_no_3_fwd_complex  (cytoplasm)

10806. DAS_no_1_fwd_complex_formation
   PAS_chr3_0832_folding => DAS_no_1_fwd_complex  (cytoplasm)

10807. DAS_no_2_fwd_complex_formation
   PAS_chr3_0834_folding => DAS_no_2_fwd_complex  (cytoplasm)

10808. ERGSTGLCT_no_1_fwd_complex_formation
   PAS_chr4_0167_folding => ERGSTGLCT_no_1_fwd_complex  (cytoplasm)

10809. LALDO3_no_1_fwd_complex_formation
   PAS_chr3_0744_folding => LALDO3_no_1_fwd_complex  (cytoplasm)

10810. LALDO3_no_2_fwd_complex_formation
   PAS_chr4_0336_folding => LALDO3_no_2_fwd_complex  (cytoplasm)

10811. CYSTGS_no_1_fwd_complex_formation
   PAS_chr2-1_0752_folding => CYSTGS_no_1_fwd_complex  (cytoplasm)

10812. PIN4K_PP_no_1_fwd_complex_formation
   PAS_chr1-4_0380_folding => PIN4K_PP_no_1_fwd_complex  (cytoplasm)

10813. PIN4K_PP_no_2_fwd_complex_formation
   PAS_chr1-3_0100_folding => PIN4K_PP_no_2_fwd_complex  (cytoplasm)

10814. PI4P5K_PP_no_1_fwd_complex_formation
   PAS_chr1-1_0457_folding => PI4P5K_PP_no_1_fwd_complex  (cytoplasm)

10815. 3MOPDC_no_1_fwd_complex_formation
   PAS_chr1-1_0360_folding => 3MOPDC_no_1_fwd_complex  (cytoplasm)

10816. SHCHD_no_1_fwd_complex_formation
   PAS_chr1-4_0222_folding => SHCHD_no_1_fwd_complex  (cytoplasm)

10817. 2HPMBQMTm_no_1_fwd_complex_formation
   PAS_chr2-1_0615_folding => 2HPMBQMTm_no_1_fwd_complex  (cytoplasm)

10818. DABTDHR_no_1_fwd_complex_formation
   PAS_chr4_0433_folding => DABTDHR_no_1_fwd_complex  (cytoplasm)

10819. RMNDH_no_1_fwd_complex_formation
   PAS_chr4_0338_folding => RMNDH_no_1_fwd_complex  (cytoplasm)

10820. RMNDH_no_1_rvs_complex_formation
   PAS_chr4_0338_folding => RMNDH_no_1_rvs_complex  (cytoplasm)

10821. RHAMLAC_no_1_fwd_complex_formation
   PAS_chr4_0339_folding => RHAMLAC_no_1_fwd_complex  (cytoplasm)

10822. RHAMLAC_no_1_rvs_complex_formation
   PAS_chr4_0339_folding => RHAMLAC_no_1_rvs_complex  (cytoplasm)

10823. RHAMDH_no_1_fwd_complex_formation
   PAS_chr1-4_0075_folding => RHAMDH_no_1_fwd_complex  (cytoplasm)

10824. KDRALD_no_1_fwd_complex_formation
   PAS_chr4_0341_folding => KDRALD_no_1_fwd_complex  (cytoplasm)

10825. DHAKx_no_1_fwd_complex_formation
   PAS_chr3_0841_folding => DHAKx_no_1_fwd_complex  (cytoplasm)

10826. TKT2x_no_1_fwd_complex_formation
   PAS_chr3_0834_folding => TKT2x_no_1_fwd_complex  (cytoplasm)

10827. TKT2x_no_1_rvs_complex_formation
   PAS_chr3_0834_folding => TKT2x_no_1_rvs_complex  (cytoplasm)

10828. TKT2x_no_2_fwd_complex_formation
   PAS_chr3_0832_folding => TKT2x_no_2_fwd_complex  (cytoplasm)

10829. TKT2x_no_2_rvs_complex_formation
   PAS_chr3_0832_folding => TKT2x_no_2_rvs_complex  (cytoplasm)

10830. SHBPH_no_1_fwd_complex_formation
   PAS_chr2-2_0177_folding => SHBPH_no_1_fwd_complex  (cytoplasm)

10831. TKT1x_no_1_fwd_complex_formation
   PAS_chr1-4_0150_folding => TKT1x_no_1_fwd_complex  (cytoplasm)

10832. TKT1x_no_1_rvs_complex_formation
   PAS_chr1-4_0150_folding => TKT1x_no_1_rvs_complex  (cytoplasm)

10833. TKT1x_no_2_fwd_complex_formation
   PAS_chr3_0834_folding => TKT1x_no_2_fwd_complex  (cytoplasm)

10834. TKT1x_no_2_rvs_complex_formation
   PAS_chr3_0834_folding => TKT1x_no_2_rvs_complex  (cytoplasm)

10835. TKT1x_no_3_fwd_complex_formation
   PAS_chr3_0832_folding => TKT1x_no_3_fwd_complex  (cytoplasm)

10836. TKT1x_no_3_rvs_complex_formation
   PAS_chr3_0832_folding => TKT1x_no_3_rvs_complex  (cytoplasm)

10837. RPIx_no_1_fwd_complex_formation
   PAS_chr4_0212_folding => RPIx_no_1_fwd_complex  (cytoplasm)

10838. RPIx_no_1_rvs_complex_formation
   PAS_chr4_0212_folding => RPIx_no_1_rvs_complex  (cytoplasm)

10839. PAS_FragB_0040_OG_EROG_Pmt2p_Pmt5p_Pmt1p_Pmt6p_Pmt4p_complex ER O-glycosylation
   Dolichyl phosphate D-mannose + PAS_FragB_0040 => Dolichyl phosphate + PAS_FragB_0040_OG_M1  (endoplasmic reticulum)

10840. PAS_chr1-1_0044_OG_EROG_Pmt2p_Pmt5p_Pmt1p_Pmt6p_Pmt4p_complex ER O-glycosylation
   Dolichyl phosphate D-mannose + PAS_chr1-1_0044 => Dolichyl phosphate + PAS_chr1-1_0044_OG_M1  (endoplasmic reticulum)

10841. PAS_chr1-1_0069_OG_EROG_Pmt2p_Pmt5p_Pmt1p_Pmt6p_Pmt4p_complex ER O-glycosylation
   Dolichyl phosphate D-mannose + PAS_chr1-1_0069 => Dolichyl phosphate + PAS_chr1-1_0069_OG_M1  (endoplasmic reticulum)

10842. PAS_chr1-1_0103_OG_EROG_Pmt2p_Pmt5p_Pmt1p_Pmt6p_Pmt4p_complex ER O-glycosylation
   2 Dolichyl phosphate D-mannose + PAS_chr1-1_0103 => 2 Dolichyl phosphate + PAS_chr1-1_0103_OG_M1  (endoplasmic reticulum)

10843. PAS_chr1-1_0220_OG_EROG_Pmt2p_Pmt5p_Pmt1p_Pmt6p_Pmt4p_complex ER O-glycosylation
   Dolichyl phosphate D-mannose + PAS_chr1-1_0220 => Dolichyl phosphate + PAS_chr1-1_0220_OG_M1  (endoplasmic reticulum)

10844. PAS_chr1-1_0286_Post_translation_PSTA_sec_RAC_complex
   PAS_chr1-1_0286_peptide => PAS_chr1-1_0286_translocate_1  (cytoplasm)

10845. PAS_chr1-1_0286_Post_translation_PSTA_sec_Ssa1_Ydj1_Snl1_complex
   H2O + ATP + PAS_chr1-1_0286_translocate_1 => H+ + Phosphate + ADP + PAS_chr1-1_0286_translocate_2  (cytoplasm)

10846. PAS_chr1-1_0286_Post_translation_PSTA_sec_SEC61SEC63C_complex
   PAS_chr1-1_0286_translocate_2 => PAS_chr1-1_0286_translocate_3  (cytoplasm)

10847. PAS_chr1-1_0287_Post_translation_PSTA_sec_RAC_complex
   PAS_chr1-1_0287_peptide => PAS_chr1-1_0287_translocate_1  (cytoplasm)

10848. PAS_chr1-1_0287_Post_translation_PSTA_sec_Ssa1_Ydj1_Snl1_complex
   H2O + ATP + PAS_chr1-1_0287_translocate_1 => H+ + Phosphate + ADP + PAS_chr1-1_0287_translocate_2  (cytoplasm)

10849. PAS_chr1-1_0287_Post_translation_PSTA_sec_SEC61SEC63C_complex
   PAS_chr1-1_0287_translocate_2 => PAS_chr1-1_0287_translocate_3  (cytoplasm)

10850. PAS_chr1-1_0299 folding into c
   PAS_chr1-1_0299_peptide => PAS_chr1-1_0299_folding  (cytoplasm)

10851. PAS_chr1-1_0299 Misfolding
   PAS_chr1-1_0299_folding => PAS_chr1-1_0299_misfolding  (cytoplasm)

10852. PAS_chr1-1_0299 Misfolding
   PAS_chr1-1_0299_misfolding => PAS_chr1-1_0299_subunit  (cytoplasm)

10853. r_PAS_chr1-1_0299_subunit_degradation
   573 H2O + 573 ATP + PAS_chr1-1_0299_subunit => 573 H+ + 573 Phosphate + 31 L-Glutamine + 38 L-Glutamate + 573 ADP + 8 L-Methionine + 33 L-Serine + 19 L-Alanine + 24 L-Aspartate + 8 Glycine + 22 L-Asparagine + 15 L-Arginine + 3 L-Tryptophan + 13 L-Phenylalanine + 39 L-Lysine + 16 L-Tyrosine + 33 L-Threonine + 3 L-Cysteine + 61 L-Leucine + 9 L-Histidine + 23 L-Valine + 6 L-Proline + 38 L-Isoleucine  (cytoplasm)

10854. PAS_chr1-1_0309 folding into c
   PAS_chr1-1_0309_peptide => PAS_chr1-1_0309_folding  (cytoplasm)

10855. PAS_chr1-1_0309 Misfolding
   PAS_chr1-1_0309_folding => PAS_chr1-1_0309_misfolding  (cytoplasm)

10856. PAS_chr1-1_0309 Misfolding
   PAS_chr1-1_0309_misfolding => PAS_chr1-1_0309_subunit  (cytoplasm)

10857. r_PAS_chr1-1_0309_subunit_degradation
   750 H2O + 750 ATP + PAS_chr1-1_0309_subunit => 750 H+ + 750 Phosphate + 18 L-Glutamine + 45 L-Glutamate + 750 ADP + 14 L-Methionine + 53 L-Serine + 45 L-Alanine + 30 L-Aspartate + 49 Glycine + 16 L-Asparagine + 25 L-Arginine + 5 L-Tryptophan + 24 L-Phenylalanine + 34 L-Lysine + 23 L-Tyrosine + 31 L-Threonine + 7 L-Cysteine + 44 L-Leucine + 8 L-Histidine + 43 L-Valine + 28 L-Proline + 36 L-Isoleucine  (cytoplasm)

10858. PAS_chr1-1_0313 folding into c
   PAS_chr1-1_0313_peptide => PAS_chr1-1_0313_folding  (cytoplasm)

10859. PAS_chr1-1_0313 Misfolding
   PAS_chr1-1_0313_folding => PAS_chr1-1_0313_misfolding  (cytoplasm)

10860. PAS_chr1-1_0313 Misfolding
   PAS_chr1-1_0313_misfolding => PAS_chr1-1_0313_subunit  (cytoplasm)

10861. r_PAS_chr1-1_0313_subunit_degradation
   565 H2O + 565 ATP + PAS_chr1-1_0313_subunit => 565 H+ + 565 Phosphate + 11 L-Glutamine + 28 L-Glutamate + 565 ADP + 6 L-Methionine + 24 L-Serine + 35 L-Alanine + 32 L-Aspartate + 28 Glycine + 21 L-Asparagine + 22 L-Arginine + L-Tryptophan + 16 L-Phenylalanine + 29 L-Lysine + 13 L-Tyrosine + 27 L-Threonine + 9 L-Cysteine + 37 L-Leucine + 14 L-Histidine + 32 L-Valine + 16 L-Proline + 35 L-Isoleucine  (cytoplasm)

10862. PAS_chr1-1_0323 folding into c
   PAS_chr1-1_0323_peptide => PAS_chr1-1_0323_folding  (cytoplasm)

10863. PAS_chr1-1_0323 Misfolding
   PAS_chr1-1_0323_folding => PAS_chr1-1_0323_misfolding  (cytoplasm)

10864. PAS_chr1-1_0323 Misfolding
   PAS_chr1-1_0323_misfolding => PAS_chr1-1_0323_subunit  (cytoplasm)

10865. r_PAS_chr1-1_0323_subunit_degradation
   435 H2O + 435 ATP + PAS_chr1-1_0323_subunit => 435 H+ + 435 Phosphate + 14 L-Glutamine + 28 L-Glutamate + 435 ADP + 9 L-Methionine + 17 L-Serine + 11 L-Alanine + 19 L-Aspartate + 15 Glycine + 24 L-Asparagine + 13 L-Arginine + 2 L-Tryptophan + 24 L-Phenylalanine + 23 L-Lysine + 15 L-Tyrosine + 15 L-Threonine + 4 L-Cysteine + 37 L-Leucine + 6 L-Histidine + 18 L-Valine + 23 L-Proline + 19 L-Isoleucine  (cytoplasm)

10866. PAS_chr1-1_0324 folding into c
   PAS_chr1-1_0324_peptide => PAS_chr1-1_0324_folding  (cytoplasm)

10867. PAS_chr1-1_0324 Misfolding
   PAS_chr1-1_0324_folding => PAS_chr1-1_0324_misfolding  (cytoplasm)

10868. PAS_chr1-1_0324 Misfolding
   PAS_chr1-1_0324_misfolding => PAS_chr1-1_0324_subunit  (cytoplasm)

10869. r_PAS_chr1-1_0324_subunit_degradation
   505 H2O + 505 ATP + PAS_chr1-1_0324_subunit => 505 H+ + 505 Phosphate + 15 L-Glutamine + 21 L-Glutamate + 505 ADP + 7 L-Methionine + 37 L-Serine + 28 L-Alanine + 27 L-Aspartate + 31 Glycine + 25 L-Asparagine + 12 L-Arginine + 2 L-Tryptophan + 17 L-Phenylalanine + 24 L-Lysine + 13 L-Tyrosine + 16 L-Threonine + 3 L-Cysteine + 40 L-Leucine + 7 L-Histidine + 22 L-Valine + 9 L-Proline + 34 L-Isoleucine  (cytoplasm)

10870. PAS_chr1-1_0341_Post_translation_PSTA_sec_RAC_complex
   PAS_chr1-1_0341_peptide => PAS_chr1-1_0341_translocate_1  (cytoplasm)

10871. PAS_chr1-1_0341_Post_translation_PSTA_sec_Ssa1_Ydj1_Snl1_complex
   H2O + ATP + PAS_chr1-1_0341_translocate_1 => H+ + Phosphate + ADP + PAS_chr1-1_0341_translocate_2  (cytoplasm)

10872. PAS_chr1-1_0341_Post_translation_PSTA_sec_SEC61SEC63C_complex
   PAS_chr1-1_0341_translocate_2 => PAS_chr1-1_0341_translocate_3  (cytoplasm)

10873. PAS_chr1-1_0354_Post_translation_PSTA_sec_RAC_complex
   PAS_chr1-1_0354_peptide => PAS_chr1-1_0354_translocate_1  (cytoplasm)

10874. PAS_chr1-1_0354_Post_translation_PSTA_sec_Ssa1_Ydj1_Snl1_complex
   H2O + ATP + PAS_chr1-1_0354_translocate_1 => H+ + Phosphate + ADP + PAS_chr1-1_0354_translocate_2  (cytoplasm)

10875. PAS_chr1-1_0354_Post_translation_PSTA_sec_SEC61SEC63C_complex
   PAS_chr1-1_0354_translocate_2 => PAS_chr1-1_0354_translocate_3  (cytoplasm)

10876. PAS_chr1-1_0357 folding into c
   PAS_chr1-1_0357_peptide => PAS_chr1-1_0357_folding  (cytoplasm)

10877. PAS_chr1-1_0357 Misfolding
   PAS_chr1-1_0357_folding => PAS_chr1-1_0357_misfolding  (cytoplasm)

10878. PAS_chr1-1_0357 Misfolding
   PAS_chr1-1_0357_misfolding => PAS_chr1-1_0357_subunit  (cytoplasm)

10879. r_PAS_chr1-1_0357_subunit_degradation
   464 H2O + 464 ATP + PAS_chr1-1_0357_subunit => 464 H+ + 464 Phosphate + 7 L-Glutamine + 24 L-Glutamate + 464 ADP + 9 L-Methionine + 23 L-Serine + 25 L-Alanine + 22 L-Aspartate + 37 Glycine + 19 L-Asparagine + 9 L-Arginine + 6 L-Tryptophan + 16 L-Phenylalanine + 32 L-Lysine + 17 L-Tyrosine + 15 L-Threonine + 9 L-Cysteine + 21 L-Leucine + 6 L-Histidine + 22 L-Valine + 15 L-Proline + 24 L-Isoleucine  (cytoplasm)

10880. PAS_chr1-1_0358_Post_translation_PSTA_sec_RAC_complex
   PAS_chr1-1_0358_peptide => PAS_chr1-1_0358_translocate_1  (cytoplasm)

10881. PAS_chr1-1_0358_Post_translation_PSTA_sec_Ssa1_Ydj1_Snl1_complex
   H2O + ATP + PAS_chr1-1_0358_translocate_1 => H+ + Phosphate + ADP + PAS_chr1-1_0358_translocate_2  (cytoplasm)

10882. PAS_chr1-1_0358_Post_translation_PSTA_sec_SEC61SEC63C_complex
   PAS_chr1-1_0358_translocate_2 => PAS_chr1-1_0358_translocate_3  (cytoplasm)

10883. PAS_chr1-1_0360 folding into c
   PAS_chr1-1_0360_peptide => PAS_chr1-1_0360_folding  (cytoplasm)

10884. PAS_chr1-1_0360 Misfolding
   PAS_chr1-1_0360_folding => PAS_chr1-1_0360_misfolding  (cytoplasm)

10885. PAS_chr1-1_0360 Misfolding
   PAS_chr1-1_0360_misfolding => PAS_chr1-1_0360_subunit  (cytoplasm)

10886. r_PAS_chr1-1_0360_subunit_degradation
   401 H2O + 401 ATP + PAS_chr1-1_0360_subunit => 401 H+ + 401 Phosphate + 6 L-Glutamine + 20 L-Glutamate + 401 ADP + 5 L-Methionine + 18 L-Serine + 20 L-Alanine + 22 L-Aspartate + 21 Glycine + 17 L-Asparagine + 11 L-Arginine + 7 L-Tryptophan + 8 L-Phenylalanine + 25 L-Lysine + 9 L-Tyrosine + 18 L-Threonine + 2 L-Cysteine + 35 L-Leucine + 5 L-Histidine + 21 L-Valine + 18 L-Proline + 22 L-Isoleucine  (cytoplasm)

10887. PAS_chr1-1_0373 folding into c
   PAS_chr1-1_0373_peptide => PAS_chr1-1_0373_folding  (cytoplasm)

10888. PAS_chr1-1_0373 Misfolding
   PAS_chr1-1_0373_folding => PAS_chr1-1_0373_misfolding  (cytoplasm)

10889. PAS_chr1-1_0373 Misfolding
   PAS_chr1-1_0373_misfolding => PAS_chr1-1_0373_subunit  (cytoplasm)

10890. r_PAS_chr1-1_0373_subunit_degradation
   963 H2O + 963 ATP + PAS_chr1-1_0373_subunit => 963 H+ + 963 Phosphate + 34 L-Glutamine + 49 L-Glutamate + 963 ADP + 11 L-Methionine + 40 L-Serine + 60 L-Alanine + 48 L-Aspartate + 28 Glycine + 44 L-Asparagine + 32 L-Arginine + 5 L-Tryptophan + 37 L-Phenylalanine + 74 L-Lysine + 38 L-Tyrosine + 29 L-Threonine + 7 L-Cysteine + 89 L-Leucine + 18 L-Histidine + 37 L-Valine + 20 L-Proline + 42 L-Isoleucine  (cytoplasm)

10891. PAS_chr1-1_0389 folding into c
   PAS_chr1-1_0389_peptide => PAS_chr1-1_0389_folding  (cytoplasm)

10892. PAS_chr1-1_0389 Misfolding
   PAS_chr1-1_0389_folding => PAS_chr1-1_0389_misfolding  (cytoplasm)

10893. PAS_chr1-1_0389 Misfolding
   PAS_chr1-1_0389_misfolding => PAS_chr1-1_0389_subunit  (cytoplasm)

10894. r_PAS_chr1-1_0389_subunit_degradation
   604 H2O + 604 ATP + PAS_chr1-1_0389_subunit => 604 H+ + 604 Phosphate + 14 L-Glutamine + 38 L-Glutamate + 604 ADP + 15 L-Methionine + 36 L-Serine + 32 L-Alanine + 32 L-Aspartate + 34 Glycine + 16 L-Asparagine + 27 L-Arginine + 5 L-Tryptophan + 18 L-Phenylalanine + 28 L-Lysine + 16 L-Tyrosine + 28 L-Threonine + 2 L-Cysteine + 53 L-Leucine + 10 L-Histidine + 22 L-Valine + 12 L-Proline + 28 L-Isoleucine  (cytoplasm)

10895. PAS_chr1-1_0390 folding into c
   PAS_chr1-1_0390_peptide => PAS_chr1-1_0390_folding  (cytoplasm)

10896. PAS_chr1-1_0390 Misfolding
   PAS_chr1-1_0390_folding => PAS_chr1-1_0390_misfolding  (cytoplasm)

10897. PAS_chr1-1_0390 Misfolding
   PAS_chr1-1_0390_misfolding => PAS_chr1-1_0390_subunit  (cytoplasm)

10898. r_PAS_chr1-1_0390_subunit_degradation
   716 H2O + 716 ATP + PAS_chr1-1_0390_subunit => 716 H+ + 716 Phosphate + 21 L-Glutamine + 46 L-Glutamate + 716 ADP + 9 L-Methionine + 31 L-Serine + 50 L-Alanine + 31 L-Aspartate + 39 Glycine + 10 L-Asparagine + 29 L-Arginine + 4 L-Tryptophan + 22 L-Phenylalanine + 41 L-Lysine + 22 L-Tyrosine + 36 L-Threonine + 9 L-Cysteine + 62 L-Leucine + 9 L-Histidine + 31 L-Valine + 23 L-Proline + 27 L-Isoleucine  (cytoplasm)

10899. PAS_chr1-1_0391_Post_translation_PSTA_sec_RAC_complex
   PAS_chr1-1_0391_peptide => PAS_chr1-1_0391_translocate_1  (cytoplasm)

10900. PAS_chr1-1_0391_Post_translation_PSTA_sec_Ssa1_Ydj1_Snl1_complex
   H2O + ATP + PAS_chr1-1_0391_translocate_1 => H+ + Phosphate + ADP + PAS_chr1-1_0391_translocate_2  (cytoplasm)

10901. PAS_chr1-1_0391_Post_translation_PSTA_sec_SEC61SEC63C_complex
   PAS_chr1-1_0391_translocate_2 => PAS_chr1-1_0391_translocate_3  (cytoplasm)

10902. PAS_chr1-1_0393_Post_translation_PSTA_sec_RAC_complex
   PAS_chr1-1_0393_peptide => PAS_chr1-1_0393_translocate_1  (cytoplasm)

10903. PAS_chr1-1_0393_Post_translation_PSTA_sec_Ssa1_Ydj1_Snl1_complex
   H2O + ATP + PAS_chr1-1_0393_translocate_1 => H+ + Phosphate + ADP + PAS_chr1-1_0393_translocate_2  (cytoplasm)